A KEGG organism pathway
Organism: Cardinium endosymbiont cEper1 of Encarsia pergandiella (Prokaryotes > Bacteria > Bacteroidota > Cardinium)
The steps and any description are KEGG's general ones. This genome's genes are matched to them by orthology.

## Reactions
* 2-Oxoglutarate => Succinyl-CoA. 2-Oxoglutarate + CoA + NAD+ <=> Succinyl-CoA + CO2 + NADH + H+ (R08549, EC 1.2.1.105). Catalysed by dihydrolipoyl dehydrogenase: lpdA (CAHE_0581); 2-oxoglutarate dehydrogenase E2 component (dihydrolipoamide succinyltransferase): bfmBB (CAHE_0169).
* 2-Oxoadipate => Glutaryl-CoA. 2-Oxoadipate + CoA + NAD+ <=> Glutaryl-CoA + CO2 + NADH + H+ (R01933, EC 1.2.1.-). Catalysed by dihydrolipoyl dehydrogenase: lpdA; 2-oxoglutarate dehydrogenase E2 component (dihydrolipoamide succinyltransferase): bfmBB.
* Pyruvate => Acetyl-CoA. Pyruvate + CoA + NAD+ <=> Acetyl-CoA + CO2 + NADH + H+ (R00209, EC 1.2.1.104). Catalysed by pyruvate dehydrogenase E1 component subunit alpha: pdhA (CAHE_0453); pyruvate dehydrogenase E1 component subunit beta: pdhB (CAHE_0063); dihydrolipoyl dehydrogenase: lpdA; pyruvate dehydrogenase E2 component (dihydrolipoyllysine-residue acetyltransferase): pdhC (CAHE_0047).
* 3-Methyl-2-oxobutanoic acid => 2-Methylpropanoyl-CoA. 3-Methyl-2-oxobutanoic acid + CoA + NAD+ <=> 2-Methylpropanoyl-CoA + CO2 + NADH + H+ (R01210, EC 1.2.1.25). Catalysed by dihydrolipoyl dehydrogenase: lpdA.
* (S)-3-Methyl-2-oxopentanoic acid => (S)-2-Methylbutanoyl-CoA. (S)-3-Methyl-2-oxopentanoic acid + CoA + NAD+ <=> (S)-2-Methylbutanoyl-CoA + CO2 + NADH + H+ (R03171, EC 1.2.1.25). Catalysed by dihydrolipoyl dehydrogenase: lpdA.
* 4-Methyl-2-oxopentanoate => 3-Methylbutanoyl-CoA. 4-Methyl-2-oxopentanoate + CoA + NAD+ <=> 3-Methylbutanoyl-CoA + CO2 + NADH + H+ (R01651, EC 1.2.1.25). Catalysed by dihydrolipoyl dehydrogenase: lpdA.

This pathway is 2-Oxocarboxylic acid metabolism - Cardinium endosymbiont cEper1 of Encarsia pergandiella.
KEGG pathway che01210
Class: Pathway map

## Modules complete in this genome
* Pyruvate oxidation, pyruvate => acetyl-CoA (M00307)
